One subsystem of SRR9221974.asm1 (Gibbons-Lab/2021_microbiome_course_data), a genome-scale metabolic model of an organism or community that the file does not name: 13 reactions and 1 gene.
The model file names no subsystems; reactions are grouped by the subsystem or pathway that their identifiers have in BiGG, VMH, KEGG or MetaCyc, so a group may be only a fragment of its pathway.

1. Aminopeptidase  Ala His
   L alaninylhistidine + H2O -> L-Alanine + L-Histidine  (cytosol)
   Genes: k79_47_30

2. Aminopeptidase  Ala Leu
   L alaninylleucine + H2O -> L-Alanine + L-Leucine  (cytosol)
   Genes: k79_47_30

3. Hydrolysis of Leucylleucine in the small intestine for cellular uptake, EC 3.4.13
   H2O + Leucylleucine <-> 2 L-Leucine  (cytosol)
   Genes: k79_47_30

4. Aminopeptidase  Ala Thr
   L alaninylthreonine + H2O -> L-Alanine + L-Threonine  (cytosol)
   Genes: k79_47_30

5. Aminopeptidase  Ala Trp
   L alaninyltryptophan + H2O -> L-Alanine + L-Tryptophan  (cytosol)
   Genes: k79_47_30

6. Aminopeptidase  Gly Gln
   L glycinylglutamine + H2O -> L-Glutamine + Glycine  (cytosol)
   Genes: k79_47_30

7. Aminopeptidase  Gly Glu
   L glycinylglutamate + H2O -> L-Glutamate + Glycine  (cytosol)
   Genes: k79_47_30

8. Aminopeptidase  Gly Met
   L Glycinylmethionine + H2O -> Glycine + L-Methionine  (cytosol)
   Genes: k79_47_30

9. Aminopeptidase  Gly Ser
   L glycinylserine + H2O -> Glycine + L-Serine  (cytosol)
   Genes: k79_47_30

10. Aminopeptidase  His Gly
   H2O + L histidinylglycine -> Glycine + L-Histidine  (cytosol)
   Genes: k79_47_30

11. Aminopeptidase  His His
   H2O + L histidinylhistidine -> 2 L-Histidine  (cytosol)
   Genes: k79_47_30

12. Hydrolysis of glycylycine for uptake
   Glycylglycine + H2O -> 2 Glycine  (cytosol)
   Genes: k79_47_30

13. Hydrolysis of glycylphenylalanine, EC 3.4.11.2
   Glycylphenylalanine + H2O -> Glycine + L-Phenylalanine  (cytosol)
   Genes: k79_47_30

Subsystem: Alternate Carbon and Nitrogen source, Dipeptide Metabolism